# Biosynthesis of cofactors - Staphylococcus aureus subsp. aureus ST228/18583 (MRSA)
KEGG pathway sauy01240
Organism: Staphylococcus aureus subsp. aureus ST228/18583 (MRSA) (Prokaryotes > Bacteria > Bacilli > Staphylococcus)
Genes are placed on KEGG's reference pathway by orthology. The organism may not use every step.
Class: Pathway map

Heme biosynthesis, bacteria, glutamyl-tRNA => coproporphyrin III => heme (module M00926, complete in this genome):
1) L-Glutamyl-tRNA(Glu) => (S)-4-Amino-5-oxopentanoate. L-Glutamyl-tRNA(Glu) + NADPH + H+ <=> (S)-4-Amino-5-oxopentanoate + tRNA(Glu) + NADP+ (R04109, EC 1.2.1.70). Catalysed by glutamyl-tRNA reductase: SAI8T7_1012160.
2) (S)-4-Amino-5-oxopentanoate => 5-Aminolevulinate. 5-Aminolevulinate <=> (S)-4-Amino-5-oxopentanoate (R02272, EC 5.4.3.8). Catalysed by glutamate-1-semialdehyde 2,1-aminomutase: hemL1 (SAI8T7_1012110), hemL2 (SAI8T7_1014090).
3) 5-Aminolevulinate => Porphobilinogen. 2 5-Aminolevulinate <=> Porphobilinogen + 2 H2O (R00036, EC 4.2.1.24). Catalysed by porphobilinogen synthase: hemB (SAI8T7_1012120).
4) Porphobilinogen => Hydroxymethylbilane. 4 Porphobilinogen + H2O <=> Hydroxymethylbilane + 4 Ammonia (R00084, EC 2.5.1.61). Catalysed by hydroxymethylbilane synthase: hemC (SAI8T7_1012140).
5) Hydroxymethylbilane => Uroporphyrinogen III. Hydroxymethylbilane <=> Uroporphyrinogen III + H2O (R03165, EC 4.2.1.75). Catalysed by uroporphyrinogen-III synthase: hemD (SAI8T7_1012130).
6) Uroporphyrinogen III => Coproporphyrinogen III. Uroporphyrinogen III <=> Coproporphyrinogen III + 4 CO2 (R03197, EC 4.1.1.37). Catalysed by uroporphyrinogen decarboxylase: hemE (SAI8T7_1013550).
7) Coproporphyrinogen III => Coproporphyrin III. Coproporphyrinogen III + 3 Oxygen <=> Coproporphyrin III + 3 Hydrogen peroxide (R04178, EC 1.3.3.15). Catalysed by protoporphyrinogen/coproporphyrinogen III oxidase: hemY (SAI8T7_1013530).
8) Coproporphyrin III => Fe-coproporphyrin III. Fe-coproporphyrin III + 2 H+ <=> Coproporphyrin III + Fe2+ (R11329, EC 4.99.1.9). Catalysed by protoporphyrin/coproporphyrin ferrochelatase: hemH (SAI8T7_1013540).
9) Fe-coproporphyrin III => Heme. Fe-coproporphyrin III + 2 Hydrogen peroxide <=> Heme + 2 CO2 + 4 H2O (R11522, EC 1.3.98.5). Catalysed by hydrogen peroxide-dependent heme synthase: SAI8T7_1004520.

Pyrimidine ribonucleotide biosynthesis, UMP => UDP/UTP,CDP/CTP (module M00052, complete in this genome):
1) UMP <=> UDP. ATP + UMP <=> ADP + UDP (R00158, EC 2.7.4.22). Catalysed by uridylate kinase: pyrH (SAI8T7_1009020).
2) UDP <=> UTP. ATP + UDP <=> ADP + UTP (R00156, EC 2.7.4.6). Catalysed by nucleoside-diphosphate kinase: ndk (SAI8T7_1010620).
3) UTP => CTP. ATP + UTP + Ammonia <=> ADP + Orthophosphate + CTP (R00571, EC 6.3.4.2). Catalysed by CTP synthase: pyrG (SAI8T7_1015660). Alternatively: ATP + UTP + L-Glutamine + H2O <=> ADP + Orthophosphate + CTP + L-Glutamate (R00573, EC 6.3.4.2). Catalysed by CTP synthase: pyrG.
4) CTP <=> CDP. ATP + CDP <=> ADP + CTP (R00570, EC 2.7.4.6). Catalysed by nucleoside-diphosphate kinase: ndk.

Coenzyme A biosynthesis, pantothenate => CoA (module M00120, complete in this genome):
1) Pantothenate => D-4'-Phosphopantothenate. ATP + Pantothenate <=> ADP + D-4'-Phosphopantothenate (R03018, EC 2.7.1.33). Catalysed by type II pantothenate kinase: coaW (SAI8T7_1015690).
2) D-4'-Phosphopantothenate => (R)-4'-Phosphopantothenoyl-L-cysteine. CTP + D-4'-Phosphopantothenate + L-Cysteine <=> CMP + Diphosphate + (R)-4'-Phosphopantothenoyl-L-cysteine (R04231, EC 6.3.2.5). Catalysed by phosphopantothenoylcysteine decarboxylase / phosphopantothenate---cysteine ligase: SAI8T7_1008620.
3) (R)-4'-Phosphopantothenoyl-L-cysteine => Pantetheine 4'-phosphate. (R)-4'-Phosphopantothenoyl-L-cysteine <=> Pantetheine 4'-phosphate + CO2 (R03269, EC 4.1.1.36). Catalysed by phosphopantothenoylcysteine decarboxylase / phosphopantothenate---cysteine ligase: SAI8T7_1008620.
4) Pantetheine 4'-phosphate => Dephospho-CoA. ATP + Pantetheine 4'-phosphate <=> Diphosphate + Dephospho-CoA (R03035, EC 2.7.7.3). Catalysed by pantetheine-phosphate adenylyltransferase: coaD (SAI8T7_1007990).
5) Dephospho-CoA => CoA. ATP + Dephospho-CoA <=> ADP + CoA (R00130, EC 2.7.1.24). Catalysed by dephospho-CoA kinase: coaE (SAI8T7_1012290).

Biotin biosynthesis, pimeloyl-ACP/CoA => biotin (module M00123, complete in this genome):
1) Pimeloyl-[acyl-carrier protein] => 8-Amino-7-oxononanoate. Pimeloyl-[acyl-carrier protein] + L-Alanine <=> 8-Amino-7-oxononanoate + Acyl-carrier protein + CO2 (R10124, EC 2.3.1.47). Catalysed by 8-amino-7-oxononanoate synthase: SAI8T7_1017970.
2) New starting compound: Pimeloyl-CoA => 8-Amino-7-oxononanoate. Pimeloyl-CoA + L-Alanine <=> 8-Amino-7-oxononanoate + CoA + CO2 (R03210, EC 2.3.1.47). Catalysed by 8-amino-7-oxononanoate synthase: SAI8T7_1017970.
3) 8-Amino-7-oxononanoate => 7,8-Diaminononanoate. S-Adenosyl-L-methionine + 8-Amino-7-oxononanoate <=> S-Adenosyl-4-methylthio-2-oxobutanoate + 7,8-Diaminononanoate (R03231, EC 2.6.1.62). Catalysed by adenosylmethionine---8-amino-7-oxononanoate aminotransferase: bioA (SAI8T7_1017990).
4) 7,8-Diaminononanoate => Dethiobiotin. ATP + 7,8-Diaminononanoate + CO2 <=> ADP + Orthophosphate + Dethiobiotin (R03182, EC 6.3.3.3). Catalysed by dethiobiotin synthetase: bioD (SAI8T7_1018000).
5) Dethiobiotin => Biotin. Dethiobiotin + Sulfur donor + 2 S-Adenosyl-L-methionine + 2 e- + 2 H+ <=> Biotin + 2 L-Methionine + 2 5'-Deoxyadenosine (R01078, EC 2.8.1.6). Catalysed by biotin synthase: bioB (SAI8T7_1017980).

Adenine ribonucleotide biosynthesis, IMP => ADP,ATP (module M00049, complete in this genome):
1) IMP => N6-(1,2-Dicarboxyethyl)-AMP. GTP + IMP + L-Aspartate <=> GDP + Orthophosphate + N6-(1,2-Dicarboxyethyl)-AMP (R01135, EC 6.3.4.4). Catalysed by adenylosuccinate synthase: purA (SAI8T7_1000140).
2) N6-(1,2-Dicarboxyethyl)-AMP => AMP. N6-(1,2-Dicarboxyethyl)-AMP <=> Fumarate + AMP (R01083, EC 4.3.2.2). Catalysed by adenylosuccinate lyase: purB (SAI8T7_1014460).
3) AMP => ADP. ATP + AMP <=> 2 ADP (R00127, EC 2.7.4.3). Catalysed by adenylate kinase: adk (SAI8T7_1016520).
4) ADP => ATP. ATP + NDP <=> ADP + Nucleoside triphosphate (R00331, EC 2.7.4.6). Catalysed by nucleoside-diphosphate kinase: ndk.

C1-unit interconversion, prokaryotes (module M00140, complete in this genome):
1) Tetrahydrofolate => 5,10-Methylenetetrahydrofolate. 5,10-Methylenetetrahydrofolate + Glycine + H2O <=> Tetrahydrofolate + L-Serine (R00945, EC 2.1.2.1). Catalysed by glycine hydroxymethyltransferase: glyA (SAI8T7_1015550).
2) 5,10-Methylenetetrahydrofolate <=> 5,10-Methenyltetrahydrofolate. 5,10-Methylenetetrahydrofolate + NADP+ <=> 5,10-Methenyltetrahydrofolate + NADPH (R01220, EC 1.5.1.5). Catalysed by methylenetetrahydrofolate dehydrogenase (NADP+) / methenyltetrahydrofolate cyclohydrolase: folD (SAI8T7_1007530).
3) 5,10-Methenyltetrahydrofolate <=> 10-Formyltetrahydrofolate. 5,10-Methenyltetrahydrofolate + H2O <=> 10-Formyltetrahydrofolate + H+ (R01655, EC 3.5.4.9). Catalysed by methylenetetrahydrofolate dehydrogenase (NADP+) / methenyltetrahydrofolate cyclohydrolase: folD.
4) 10-Formyltetrahydrofolate => Tetrahydrofolate. Tetrahydrofolate + Formate + ATP <=> ADP + Orthophosphate + 10-Formyltetrahydrofolate (R00943, EC 6.3.4.3). Catalysed by formate--tetrahydrofolate ligase: fhs (SAI8T7_1012700).

Lipoic acid biosynthesis, animals and bacteria, octanoyl-ACP => dihydrolipoyl-H => dihydrolipoyl-E2 (module M00883, complete in this genome):
1) Octanoyl-[acp] => [Glycine cleavage system H]-N6-octanoyl-L-lysine. Octanoyl-[acp] + Glycine cleavage system H <=> [Glycine cleavage system H]-N6-octanoyl-L-lysine + Acyl-carrier protein (R12428, EC 2.3.1.181). Catalysed by lipoyl(octanoyl) transferase: lipM (SAI8T7_1011140).
2) [Glycine cleavage system H]-N6-octanoyl-L-lysine => Dihydrolipoylprotein. [Glycine cleavage system H]-N6-octanoyl-L-lysine + [Fe-S] cluster scaffold protein carrying a [4Fe-4S]2+ cluster + 2 S-Adenosyl-L-methionine + 2 Reduced [2Fe-2S] ferredoxin + 8 H+ <=> Dihydrolipoylprotein + [Fe-S] cluster scaffold protein + 2 Hydrogen sulfide + 4 Fe2+ + 2 L-Methionine + 2 5'-Deoxyadenosine + 2 Oxidized [2Fe-2S] ferredoxin (R12424, EC 2.8.1.8). Catalysed by lipoyl synthase: lipA (SAI8T7_1006510).
3) Dihydrolipoylprotein => Enzyme N6-(dihydrolipoyl)lysine. Dihydrolipoylprotein + Lipoyl-carrier protein E2 <=> Glycine cleavage system H + Enzyme N6-(dihydrolipoyl)lysine (R12432, EC 2.3.1.204). Catalysed by lipoyl-[GcvH]:protein N-lipoyltransferase: lipL (SAI8T7_1004540).

Heme biosynthesis, plants and bacteria, glutamate => heme (module M00121, partly present):
1) L-Glutamate => L-Glutamyl-tRNA(Glu). tRNA(Glu) + L-Glutamate + ATP <=> L-Glutamyl-tRNA(Glu) + Diphosphate + AMP (R05578, EC 6.1.1.24). Catalysed by nondiscriminating glutamyl-tRNA synthetase: gltX (SAI8T7_1004040).
2) L-Glutamyl-tRNA(Glu) => (S)-4-Amino-5-oxopentanoate. Reaction R04109 (SAI8T7_1012160), as in step 1 of module M00926.
3) (S)-4-Amino-5-oxopentanoate => 5-Aminolevulinate. Reaction R02272 (hemL1, hemL2), as in step 2 of module M00926.
4) 5-Aminolevulinate => Porphobilinogen. Reaction R00036 (hemB), as in step 3 of module M00926.
5) Porphobilinogen => Hydroxymethylbilane. Reaction R00084 (hemC), as in step 4 of module M00926.
6) Hydroxymethylbilane => Uroporphyrinogen III. Reaction R03165 (hemD), as in step 5 of module M00926.
7) Uroporphyrinogen III => Coproporphyrinogen III. Reaction R03197 (hemE), as in step 6 of module M00926.
8) Coproporphyrinogen III => Protoporphyrinogen IX. Reaction R03220 or R06895. No gene is listed for this step.
9) Protoporphyrinogen IX => Protoporphyrin. Protoporphyrinogen IX + 3 Oxygen <=> Protoporphyrin + 3 Hydrogen peroxide (R03222, EC 1.3.3.4). Catalysed by protoporphyrinogen/coproporphyrinogen III oxidase: hemY.
10) Protoporphyrin => Heme. Protoporphyrin + Fe2+ <=> Heme + 2 H+ (R00310, EC 4.98.1.1). Catalysed by protoporphyrin/coproporphyrin ferrochelatase: hemH.

Riboflavin biosynthesis, plants and bacteria, GTP => riboflavin/FMN/FAD (module M00125, partly present):
1) GTP => 2,5-Diamino-6-(5-phospho-D-ribosylamino)pyrimidin-4(3H)-one. GTP + 4 H2O <=> Formate + 2,5-Diamino-6-(5-phospho-D-ribosylamino)pyrimidin-4(3H)-one + 2 Orthophosphate (R00425, EC 3.5.4.25). Catalysed by 3,4-dihydroxy 2-butanone 4-phosphate synthase / GTP cyclohydrolase II: ribBA (SAI8T7_1012990).
2) 2,5-Diamino-6-(5-phospho-D-ribosylamino)pyrimidin-4(3H)-one => 5-Amino-6-(5'-phosphoribosylamino)uracil. 2,5-Diamino-6-(5-phospho-D-ribosylamino)pyrimidin-4(3H)-one + H2O <=> 5-Amino-6-(5'-phosphoribosylamino)uracil + Ammonia (R03459, EC 3.5.4.26). Catalysed by diaminohydroxyphosphoribosylaminopyrimidine deaminase / 5-amino-6-(5-phosphoribosylamino)uracil reductase: SAI8T7_1013010.
3) 5-Amino-6-(5'-phosphoribosylamino)uracil => 5-Amino-6-(5'-phospho-D-ribitylamino)uracil. 5-Amino-6-(5'-phospho-D-ribitylamino)uracil + NADP+ <=> 5-Amino-6-(5'-phosphoribosylamino)uracil + NADPH + H+ (R03458, EC 1.1.1.193). Catalysed by diaminohydroxyphosphoribosylaminopyrimidine deaminase / 5-amino-6-(5-phosphoribosylamino)uracil reductase: SAI8T7_1013010.
4) 5-Amino-6-(5'-phospho-D-ribitylamino)uracil => 5-Amino-6-(1-D-ribitylamino)uracil. 5-Amino-6-(5'-phospho-D-ribitylamino)uracil + H2O <=> 5-Amino-6-(1-D-ribitylamino)uracil + Orthophosphate (R07280, EC 3.1.3.104). Catalysed by 5-amino-6-(5-phospho-D-ribitylamino)uracil phosphatase: SAI8T7_1006820.
5) New starting compound: D-Ribulose 5-phosphate => L-3,4-Dihydroxybutan-2-one 4-phosphate. D-Ribulose 5-phosphate <=> L-3,4-Dihydroxybutan-2-one 4-phosphate + Formate (R07281, EC 4.1.99.12). Catalysed by 3,4-dihydroxy 2-butanone 4-phosphate synthase / GTP cyclohydrolase II: ribBA.
6) 5-Amino-6-(1-D-ribitylamino)uracil + L-3,4-Dihydroxybutan-2-one 4-phosphate => 6,7-Dimethyl-8-(D-ribityl)lumazine. Reaction R04457. No gene is listed for this step.
7) 6,7-Dimethyl-8-(D-ribityl)lumazine => Riboflavin. 2 6,7-Dimethyl-8-(D-ribityl)lumazine <=> Riboflavin + 5-Amino-6-(1-D-ribitylamino)uracil (R00066, EC 2.5.1.9). Catalysed by riboflavin synthase: ribB (SAI8T7_1013000).
8) Riboflavin => FMN. ATP + Riboflavin <=> ADP + FMN (R00549, EC 2.7.1.26). Catalysed by riboflavin kinase / FMN adenylyltransferase: ribC (SAI8T7_1009140).
9) FMN => FAD. ATP + FMN <=> Diphosphate + FAD (R00161, EC 2.7.7.2). Catalysed by riboflavin kinase / FMN adenylyltransferase: ribC.

Menaquinone biosynthesis, chorismate (+ polyprenyl-PP) => menaquinol (module M00116, partly present):
1) Chorismate <=> Isochorismate (R01717, EC 5.4.4.2). Catalysed by menaquinone-specific isochorismate synthase: SAI8T7_1007370.
2) Isochorismate => 2-Succinyl-5-enolpyruvyl-6-hydroxy-3-cyclohexene-1-carboxylate. Isochorismate + 2-Oxoglutarate <=> 2-Succinyl-5-enolpyruvyl-6-hydroxy-3-cyclohexene-1-carboxylate + CO2 (R08165, EC 2.2.1.9). Catalysed by 2-succinyl-5-enolpyruvyl-6-hydroxy-3-cyclohexene-1-carboxylate synthase: menD (SAI8T7_1007380).
3) 2-Succinyl-5-enolpyruvyl-6-hydroxy-3-cyclohexene-1-carboxylate => (1R,6R)-6-Hydroxy-2-succinylcyclohexa-2,4-diene-1-carboxylate. 2-Succinyl-5-enolpyruvyl-6-hydroxy-3-cyclohexene-1-carboxylate <=> (1R,6R)-6-Hydroxy-2-succinylcyclohexa-2,4-diene-1-carboxylate + Pyruvate (R08166, EC 4.2.99.20). Catalysed by 2-succinyl-6-hydroxy-2,4-cyclohexadiene-1-carboxylate synthase: SAI8T7_1007390.
4) (1R,6R)-6-Hydroxy-2-succinylcyclohexa-2,4-diene-1-carboxylate => 2-Succinylbenzoate. 2-Succinylbenzoate + H2O <=> (1R,6R)-6-Hydroxy-2-succinylcyclohexa-2,4-diene-1-carboxylate (R04031, EC 4.2.1.113). Catalysed by o-succinylbenzoate synthase: menC (SAI8T7_1013160).
5) 2-Succinylbenzoate => 2-Succinylbenzoyl-CoA. ATP + 2-Succinylbenzoate + CoA <=> AMP + Diphosphate + 2-Succinylbenzoyl-CoA (R04030, EC 6.2.1.26). Catalysed by o-succinylbenzoate---CoA ligase: menE (SAI8T7_1013170).
6) 2-Succinylbenzoyl-CoA => 1,4-Dihydroxy-2-naphthoyl-CoA. 2-Succinylbenzoyl-CoA <=> 1,4-Dihydroxy-2-naphthoyl-CoA + H2O (R07263, EC 4.1.3.36). Catalysed by naphthoate synthase: menB (SAI8T7_1007400).
7) 1,4-Dihydroxy-2-naphthoyl-CoA => 1,4-Dihydroxy-2-naphthoate. Reaction R07262. No gene is listed for this step.
8) 1,4-Dihydroxy-2-naphthoate + all-trans-Polyprenyl diphosphate => Demethylmenaquinol. all-trans-Polyprenyl diphosphate + 1,4-Dihydroxy-2-naphthoate <=> Demethylmenaquinol + Diphosphate + CO2 (R10757, EC 2.5.1.74). Catalysed by 1,4-dihydroxy-2-naphthoate polyprenyltransferase: SAI8T7_1007360.
9) Demethylmenaquinol => Menaquinol. Demethylmenaquinol + S-Adenosyl-L-methionine <=> Menaquinol + S-Adenosyl-L-homocysteine (R09736, EC 2.1.1.163). Catalysed by demethylmenaquinone methyltransferase / 2-methoxy-6-polyprenyl-1,4-benzoquinol methylase: ubiE (SAI8T7_1010640).

Siroheme biosynthesis, glutamyl-tRNA => siroheme (module M00846, partly present):
1) L-Glutamyl-tRNA(Glu) => (S)-4-Amino-5-oxopentanoate. Reaction R04109 (SAI8T7_1012160), as in step 1 of module M00926.
2) (S)-4-Amino-5-oxopentanoate => 5-Aminolevulinate. Reaction R02272 (hemL1, hemL2), as in step 2 of module M00926.
3) 5-Aminolevulinate => Porphobilinogen. Reaction R00036 (hemB), as in step 3 of module M00926.
4) Porphobilinogen => Hydroxymethylbilane. Reaction R00084 (hemC), as in step 4 of module M00926.
5) Hydroxymethylbilane => Uroporphyrinogen III. Reaction R03165 (hemD), as in step 5 of module M00926.
6) Uroporphyrinogen III => Precorrin 2. 2 S-Adenosyl-L-methionine + Uroporphyrinogen III <=> 2 S-Adenosyl-L-homocysteine + Precorrin 2 (R03194, EC 2.1.1.107). Catalysed by uroporphyrin-III C-methyltransferase: nasF (SAI8T7_1017750).
7) Precorrin 2 => Sirohydrochlorin. Precorrin 2 + NAD+ <=> Sirohydrochlorin + NADH + H+ (R03947, EC 1.3.1.76). Catalysed by precorrin-2 dehydrogenase: SAI8T7_1019550.
8) Sirohydrochlorin => Siroheme. Reaction R02864. No gene is listed for this step.

De novo pyrimidine biosynthesis, glutamine (+ PRPP) => UMP (module M00051, partly present):
1) L-Glutamine => Carbamoyl phosphate. 2 ATP + L-Glutamine + HCO3- + H2O <=> 2 ADP + Orthophosphate + L-Glutamate + Carbamoyl phosphate (R00575, EC 6.3.5.5). Catalysed by carbamoyl-phosphate synthase large subunit: carB (SAI8T7_1008570); carbamoyl-phosphate synthase small subunit: carA (SAI8T7_1008560).
2) Carbamoyl phosphate => N-Carbamoyl-L-aspartate. Carbamoyl phosphate + L-Aspartate <=> Orthophosphate + N-Carbamoyl-L-aspartate (R01397, EC 2.1.3.2). Catalysed by aspartate carbamoyltransferase catalytic subunit: pyrB (SAI8T7_1008540).
3) N-Carbamoyl-L-aspartate => (S)-Dihydroorotate. (S)-Dihydroorotate + H2O <=> N-Carbamoyl-L-aspartate (R01993, EC 3.5.2.3). Catalysed by dihydroorotase: pyrC (SAI8T7_1008550).
4) (S)-Dihydroorotate => Orotate. (S)-Dihydroorotate + Fumarate <=> Orotate + Succinate (R01867, EC 1.3.98.1). Catalysed by dihydroorotate dehydrogenase (fumarate): SAI8T7_1019250.
5) Orotate + 5-Phospho-alpha-D-ribose 1-diphosphate => Orotidine 5'-phosphate. Orotidine 5'-phosphate + Diphosphate <=> Orotate + 5-Phospho-alpha-D-ribose 1-diphosphate (R01870, EC 2.4.2.10). Catalysed by orotate phosphoribosyltransferase: pyrE (SAI8T7_1008590).
6) Orotidine 5'-phosphate => UMP. Orotidine 5'-phosphate <=> UMP + CO2 (R00965, EC 4.1.1.23). Catalysed by orotidine-5'-phosphate decarboxylase: pyrF (SAI8T7_1008580).

Pimeloyl-ACP biosynthesis, BioC-BioH pathway, malonyl-ACP => pimeloyl-ACP (module M00572, partly present):
1) Malonyl-[acyl-carrier protein] => Malonyl-[acp] methyl ester. Reaction R09543. No gene is listed for this step.
2) Malonyl-[acp] methyl ester => 3-Ketoglutaryl-[acp] methyl ester. Malonyl-[acp] methyl ester + Malonyl-[acyl-carrier protein] <=> 3-Ketoglutaryl-[acp] methyl ester + CO2 + Acyl-carrier protein (R10115, EC 2.3.1.179). Catalysed by 3-oxoacyl-[acyl-carrier-protein] synthase II: fabF (SAI8T7_1006910).
3) 3-Ketoglutaryl-[acp] methyl ester => 3-Hydroxyglutaryl-[acp] methyl ester. 3-Ketoglutaryl-[acp] methyl ester + NADPH + H+ <=> 3-Hydroxyglutaryl-[acp] methyl ester + NADP+ (R10116, EC 1.1.1.100). Catalysed by 3-oxoacyl-[acyl-carrier protein] reductase: fabG (SAI8T7_1008790), SAI8T7_1009210.
4) 3-Hydroxyglutaryl-[acp] methyl ester => Enoylglutaryl-[acp] methyl ester. Reaction R10117. No gene is listed for this step.
5) Enoylglutaryl-[acp] methyl ester => Glutaryl-[acp] methyl ester. Enoylglutaryl-[acp] methyl ester + NADPH + H+ <=> Glutaryl-[acp] methyl ester + NADP+ (R10118, EC 1.3.1.10). Catalysed by enoyl-[acyl-carrier protein] reductase I: fabI (SAI8T7_1007140).
6) Glutaryl-[acp] methyl ester => 3-Ketopimeloyl-[acp] methyl ester. Glutaryl-[acp] methyl ester + Malonyl-[acyl-carrier protein] <=> 3-Ketopimeloyl-[acp] methyl ester + CO2 + Acyl-carrier protein (R10119, EC 2.3.1.179). Catalysed by 3-oxoacyl-[acyl-carrier-protein] synthase II: fabF.
7) 3-Ketopimeloyl-[acp] methyl ester => 3-Hydroxypimeloyl-[acp] methyl ester. 3-Ketopimeloyl-[acp] methyl ester + NADPH + H+ <=> 3-Hydroxypimeloyl-[acp] methyl ester + NADP+ (R10120, EC 1.1.1.100). Catalysed by 3-oxoacyl-[acyl-carrier protein] reductase: fabG, SAI8T7_1009210.
8) 3-Hydroxypimeloyl-[acp] methyl ester => Enoylpimeloyl-[acp] methyl ester. Reaction R10121. No gene is listed for this step.
9) Enoylpimeloyl-[acp] methyl ester => Pimeloyl-[acyl-carrier protein] methyl ester. Enoylpimeloyl-[acp] methyl ester + NADPH + H+ <=> Pimeloyl-[acyl-carrier protein] methyl ester + NADP+ (R10122, EC 1.3.1.10). Catalysed by enoyl-[acyl-carrier protein] reductase I: fabI.
10) Pimeloyl-[acyl-carrier protein] methyl ester => Pimeloyl-[acyl-carrier protein]. Reaction R09725. No gene is listed for this step.

Pantothenate biosynthesis, valine/L-aspartate => pantothenate (module M00119, partly present):
1) L-Valine <=> 3-Methyl-2-oxobutanoic acid. L-Valine + 2-Oxoglutarate <=> 3-Methyl-2-oxobutanoic acid + L-Glutamate (R01214, EC 2.6.1.42). Catalysed by branched-chain amino acid aminotransferase: ilvE (SAI8T7_1004240).
2) 3-Methyl-2-oxobutanoic acid => 2-Dehydropantoate. 5,10-Methylenetetrahydrofolate + 3-Methyl-2-oxobutanoic acid + H2O <=> Tetrahydrofolate + 2-Dehydropantoate (R01226, EC 2.1.2.11). Catalysed by 3-methyl-2-oxobutanoate hydroxymethyltransferase: panB (SAI8T7_1019380).
3) 2-Dehydropantoate => (R)-Pantoate. (R)-Pantoate + NADP+ <=> 2-Dehydropantoate + NADPH + H+ (R02472, EC 1.1.1.169). Catalysed by 2-dehydropantoate 2-reductase: panE (SAI8T7_1018140), SAI8T7_1019390.
4) New starting compound: L-Aspartate => beta-Alanine. Reaction R00489. No gene is listed for this step.
5) (R)-Pantoate + beta-Alanine => Pantothenate. ATP + (R)-Pantoate + beta-Alanine <=> AMP + Diphosphate + Pantothenate (R02473, EC 6.3.2.1). Catalysed by pantoate--beta-alanine ligase: panC (SAI8T7_1019370).

Molybdenum cofactor biosynthesis, GTP => molybdenum cofactor (module M00880, partly present):
1) GTP => (8S)-3',8-Cyclo-7,8-dihydroguanosine 5'-triphosphate. GTP + S-Adenosyl-L-methionine + Reduced acceptor <=> (8S)-3',8-Cyclo-7,8-dihydroguanosine 5'-triphosphate + 5'-Deoxyadenosine + L-Methionine + Acceptor (R09394, EC 4.1.99.22). Catalysed by GTP 3',8-cyclase: moaA (SAI8T7_1016710).
2) (8S)-3',8-Cyclo-7,8-dihydroguanosine 5'-triphosphate => Precursor Z. (8S)-3',8-Cyclo-7,8-dihydroguanosine 5'-triphosphate + H2O <=> Precursor Z + Diphosphate (R11372, EC 4.6.1.17). Catalysed by cyclic pyranopterin monophosphate synthase: moaC (SAI8T7_1016750).
3) Precursor Z => Molybdopterin. Reaction R09395. No gene is listed for this step.
4) Molybdopterin => Adenylated molybdopterin. ATP + Molybdopterin <=> Diphosphate + Adenylated molybdopterin (R09726, EC 2.7.7.75). Catalysed by molybdopterin adenylyltransferase: moaB (SAI8T7_1016760).
5) Adenylated molybdopterin => Molybdoenzyme molybdenum cofactor. Adenylated molybdopterin + Molybdate <=> Molybdoenzyme molybdenum cofactor + AMP + H2O (R09735, EC 2.10.1.1). Catalysed by molybdopterin molybdotransferase: moeA (SAI8T7_1016740).

Further reactions:
- Adenylyl-[sulfur-carrier protein] => Thiocarboxy-[sulfur-carrier protein]. [Enzyme]-S-sulfanylcysteine + Adenylyl-[sulfur-carrier protein] + Reduced acceptor <=> AMP + Thiocarboxy-[sulfur-carrier protein] + [Enzyme]-cysteine + Acceptor (R07461, EC 2.8.1.4). Catalysed by tRNA uracil 4-sulfurtransferase: thiI (SAI8T7_1012540).
- 4-Amino-2-methyl-5-(phosphooxymethyl)pyrimidine => 4-Amino-5-hydroxymethyl-2-methylpyrimidine diphosphate. ATP + 4-Amino-2-methyl-5-(phosphooxymethyl)pyrimidine <=> ADP + 4-Amino-5-hydroxymethyl-2-methylpyrimidine diphosphate (R04509, EC 2.7.4.7). Catalysed by hydroxymethylpyrimidine/phosphomethylpyrimidine kinase: thiD (SAI8T7_1015410).
- 4-Amino-5-hydroxymethyl-2-methylpyrimidine diphosphate + 2-(2-Carboxy-4-methylthiazol-5-yl)ethyl phosphate => Thiamin monophosphate. 4-Amino-5-hydroxymethyl-2-methylpyrimidine diphosphate + 2-(2-Carboxy-4-methylthiazol-5-yl)ethyl phosphate <=> Thiamin monophosphate + Diphosphate + CO2 (R10712, EC 2.5.1.3). Catalysed by thiamine-phosphate pyrophosphorylase: thiE (SAI8T7_1015390).
- 2-Methoxy-6-all-trans-polyprenyl-1,4-benzoquinol => 5-Methoxy-2-methyl-3-(all-trans-polyprenyl)benzene-1,4-diol. S-Adenosyl-L-methionine + 2-Methoxy-6-all-trans-polyprenyl-1,4-benzoquinol <=> S-Adenosyl-L-homocysteine + 5-Methoxy-2-methyl-3-(all-trans-polyprenyl)benzene-1,4-diol (R09737, EC 2.1.1.201). Catalysed by demethylmenaquinone methyltransferase / 2-methoxy-6-polyprenyl-1,4-benzoquinol methylase: ubiE.
- Nicotinate D-ribonucleotide => Deamino-NAD+. ATP + Nicotinate D-ribonucleotide <=> Diphosphate + Deamino-NAD+ (R03005, EC 2.7.7.18). Catalysed by nicotinate-nucleotide adenylyltransferase: nadD (SAI8T7_1011600).
- Deamino-NAD+ => NAD+. ATP + Deamino-NAD+ + Ammonia <=> AMP + Diphosphate + NAD+ (R00189, EC 6.3.1.5). Catalysed by NAD+ synthase: nadE (SAI8T7_1014490).
- D-Fructose 6-phosphate => D-Mannose 6-phosphate. D-Mannose 6-phosphate <=> D-Fructose 6-phosphate (R00772, EC 5.3.1.8). Catalysed by mannose-6-phosphate isomerase: SAI8T7_1015780, pmi (SAI8T7_1019770).
- 6-(Hydroxymethyl)-7,8-dihydropterin => Dihydropteroate. 6-(Hydroxymethyl)-7,8-dihydropterin + 4-Aminobenzoate <=> Dihydropteroate + H2O (R03066, EC 2.5.1.15). Catalysed by dihydropteroate synthase: folP (SAI8T7_1003810).
- 6-Hydroxymethyl-7,8-dihydropterin diphosphate => Dihydropteroate. 6-Hydroxymethyl-7,8-dihydropterin diphosphate + 4-Aminobenzoate <=> Diphosphate + Dihydropteroate (R03067, EC 2.5.1.15). Catalysed by dihydropteroate synthase: folP.
- Dihydropteroate => Dihydrofolate. ATP + Dihydropteroate + L-Glutamate <=> ADP + Orthophosphate + Dihydrofolate (R02237, EC 6.3.2.12, 6.3.2.17). Catalysed by dihydrofolate synthase / folylpolyglutamate synthase: folC (SAI8T7_1012060).
- Dihydrofolate <=> Tetrahydrofolate. Tetrahydrofolate + NAD+ <=> Dihydrofolate + NADH + H+ (R00936, EC 1.5.1.3). Catalysed by dihydrofolate reductase: folA (SAI8T7_1010320).
- Dihydrofolate <=> Tetrahydrofolate. Tetrahydrofolate + NADP+ <=> Dihydrofolate + NADPH + H+ (R00939, EC 1.5.1.3). Catalysed by dihydrofolate reductase: folA.
- D-Glucose 1-phosphate => UDP-glucose. UTP + D-Glucose 1-phosphate <=> Diphosphate + UDP-glucose (R00289, EC 2.7.7.9). Catalysed by UTP--glucose-1-phosphate uridylyltransferase: gtaB (SAI8T7_1018580).
- Thiamin monophosphate => Thiamine. Thiamin monophosphate + H2O <=> Thiamine + Orthophosphate (R02135, EC 3.1.3.1). Catalysed by alkaline phosphatase: phoB (SAI8T7_1019620).
- Thiamine => Thiamin diphosphate. ATP + Thiamine <=> AMP + Thiamin diphosphate (R00619, EC 2.7.6.2). Catalysed by thiamine pyrophosphokinase: SAI8T7_1008730.
- Pimelate => Pimeloyl-CoA. ATP + Pimelate + CoA <=> AMP + Diphosphate + Pimeloyl-CoA (R03209, EC 6.2.1.14). Catalysed by 6-carboxyhexanoate--CoA ligase: bioW (SAI8T7_1017960).
- 3-Aminopropanal => beta-Alanine. 3-Aminopropanal + NAD+ + H2O <=> beta-Alanine + NADH + H+ (R00904, EC 1.2.1.3). Catalysed by aldehyde dehydrogenase (NAD+): SAI8T7_1001200, SAI8T7_1015620.
- 8-Amino-7-(carboxyamino)nonanoate => Dethiobiotin. 8-Amino-7-(carboxyamino)nonanoate + ATP <=> Dethiobiotin + ADP + Orthophosphate (R12934, EC 6.3.3.3). Catalysed by dethiobiotin synthetase: bioD.
- [Lipoyl-carrier protein E2]-N6-octanoyl-L-lysine => Enzyme N6-(dihydrolipoyl)lysine. [Lipoyl-carrier protein E2]-N6-octanoyl-L-lysine + [Fe-S] cluster scaffold protein carrying a [4Fe-4S]2+ cluster + 2 S-Adenosyl-L-methionine + 2 Reduced [2Fe-2S] ferredoxin + 8 H+ <=> Enzyme N6-(dihydrolipoyl)lysine + [Fe-S] cluster scaffold protein + 2 Hydrogen sulfide + 4 Fe2+ + 2 L-Methionine + 2 5'-Deoxyadenosine + 2 Oxidized [2Fe-2S] ferredoxin (R12423, EC 2.8.1.8). Catalysed by lipoyl synthase: lipA.
- D-Ribose 5-phosphate + D-Glyceraldehyde 3-phosphate + L-Glutamine => Pyridoxal phosphate. D-Ribose 5-phosphate + D-Glyceraldehyde 3-phosphate + L-Glutamine <=> Pyridoxal phosphate + L-Glutamate + 3 H2O + Orthophosphate (R10089, EC 4.3.3.6). Catalysed by pyridoxal 5'-phosphate synthase pdxS subunit: pdxS (SAI8T7_1003950); pyridoxal 5'-phosphate synthase pdxT subunit: pdxT (SAI8T7_1003960).
- 7,8-Dihydroneopterin 3'-triphosphate => 7,8-Dihydroneopterin. 7,8-Dihydroneopterin 3'-triphosphate + 3 H2O <=> 7,8-Dihydroneopterin + 3 Orthophosphate (R04620, EC 3.1.3.1). Catalysed by alkaline phosphatase: phoB.
- Chorismate => 4-Amino-4-deoxychorismate. Chorismate + L-Glutamine <=> 4-Amino-4-deoxychorismate + L-Glutamate (R01716, EC 2.6.1.85). Catalysed by para-aminobenzoate synthetase component II: SAI8T7_1005520; para-aminobenzoate synthetase component I: SAI8T7_1005530.
- 4-Amino-4-deoxychorismate => 4-Aminobenzoate. 4-Amino-4-deoxychorismate <=> 4-Aminobenzoate + Pyruvate (R05553, EC 4.1.3.38). Catalysed by 4-amino-4-deoxychorismate lyase: SAI8T7_1005540.
- Heme => Heme O. Heme + H2O + trans,trans-Farnesyl diphosphate <=> Heme O + Diphosphate (R07411, EC 2.5.1.141). Catalysed by heme o synthase: ctaB (SAI8T7_1007950).
- Heme O => Heme A. Heme O + H2O + 2 Acceptor <=> Heme A + 2 Reduced acceptor (R07412, EC 1.17.99.9). Catalysed by heme a synthase: SAI8T7_1007940.
- GTP => 7,8-Dihydroneopterin 3'-triphosphate. GTP + H2O <=> 7,8-Dihydroneopterin 3'-triphosphate + Formate (R00424, EC 3.5.4.16). Catalysed by GTP cyclohydrolase IB: folE2 (SAI8T7_1004380).
- 4-Methyl-5-(2-phosphooxyethyl)thiazole + 4-Amino-5-hydroxymethyl-2-methylpyrimidine diphosphate => Thiamin monophosphate. 4-Amino-5-hydroxymethyl-2-methylpyrimidine diphosphate + 4-Methyl-5-(2-phosphooxyethyl)thiazole <=> Diphosphate + Thiamin monophosphate (R03223, EC 2.5.1.3). Catalysed by thiamine-phosphate pyrophosphorylase: thiE.
- NAD+ => NADP+. ATP + NAD+ <=> ADP + NADP+ (R00104, EC 2.7.1.23). Catalysed by NAD+ kinase: ppnK (SAI8T7_1007090).
- Dihydrofolate <=> Folate. Dihydrofolate + NAD+ <=> Folate + NADH + H+ (R02235, EC 1.5.1.3). Catalysed by dihydrofolate reductase: folA.
- Folate => Tetrahydrofolate. Tetrahydrofolate + 2 NAD+ <=> Folate + 2 NADH + 2 H+ (R00937, EC 1.5.1.3). Catalysed by dihydrofolate reductase: folA.
- Tetrahydrofolate <=> THF-L-glutamate. ATP + Tetrahydrofolate + L-Glutamate <=> ADP + Orthophosphate + THF-L-glutamate (R00942, EC 6.3.2.17). Catalysed by dihydrofolate synthase / folylpolyglutamate synthase: folC.
- Folate => Tetrahydrofolate. Tetrahydrofolate + 2 NADP+ <=> Folate + 2 NADPH + 2 H+ (R00940, EC 1.5.1.3). Catalysed by dihydrofolate reductase: folA.
- Dihydrofolate <=> Folate. Dihydrofolate + NADP+ <=> Folate + NADPH + H+ (R02236, EC 1.5.1.3). Catalysed by dihydrofolate reductase: folA.
- Thiamine => 5-(2-Hydroxyethyl)-4-methylthiazole + 4-Amino-5-hydroxymethyl-2-methylpyrimidine. Thiamine + H2O <=> 4-Amino-5-hydroxymethyl-2-methylpyrimidine + 5-(2-Hydroxyethyl)-4-methylthiazole + H+ (R02133, EC 3.5.99.2). Catalysed by thiaminase (transcriptional activator TenA): SAI8T7_1015420.
- 4-Amino-5-hydroxymethyl-2-methylpyrimidine => 4-Amino-2-methyl-5-(phosphooxymethyl)pyrimidine. ATP + 4-Amino-5-hydroxymethyl-2-methylpyrimidine <=> ADP + 4-Amino-2-methyl-5-(phosphooxymethyl)pyrimidine (R03471, EC 2.7.1.49). Catalysed by hydroxymethylpyrimidine/phosphomethylpyrimidine kinase: thiD.
- 5-(2-Hydroxyethyl)-4-methylthiazole => 4-Methyl-5-(2-phosphooxyethyl)thiazole. ATP + 5-(2-Hydroxyethyl)-4-methylthiazole <=> ADP + 4-Methyl-5-(2-phosphooxyethyl)thiazole (R04448, EC 2.7.1.50). Catalysed by hydroxyethylthiazole kinase: thiM (SAI8T7_1015400).
- Enzyme N6-(dihydrolipoyl)lysine <=> Enzyme N6-(lipoyl)lysine. Enzyme N6-(dihydrolipoyl)lysine + NAD+ <=> Enzyme N6-(lipoyl)lysine + NADH + H+ (R07618, EC 1.8.1.4). Catalysed by dihydrolipoyl dehydrogenase: pdhD (SAI8T7_1007800), SAI8T7_1011050.
- Pyridoxal <=> Pyridoxal phosphate. ATP + Pyridoxal <=> ADP + Pyridoxal phosphate (R00174, EC 2.7.1.35). Catalysed by pyridoxine kinase: SAI8T7_1004470.
- L-Methionine => S-Adenosyl-L-methionine. Orthophosphate + Diphosphate + S-Adenosyl-L-methionine <=> ATP + L-Methionine + H2O (R00177, EC 2.5.1.6). Catalysed by S-adenosylmethionine synthetase: metK (SAI8T7_1013120).
- Nicotinate => Nicotinate D-ribonucleotide. Nicotinate D-ribonucleotide + Diphosphate + ADP + Orthophosphate <=> Nicotinate + 5-Phospho-alpha-D-ribose 1-diphosphate + ATP + H2O + H+ (R01724, EC 6.3.4.21). Catalysed by nicotinate phosphoribosyltransferase: pncB (SAI8T7_1014500).
- Pyridoxine <=> Pyridoxine phosphate. ATP + Pyridoxine <=> ADP + Pyridoxine phosphate (R01909, EC 2.7.1.35). Catalysed by pyridoxine kinase: SAI8T7_1004470.
- L-Cysteine => [Enzyme]-S-sulfanylcysteine. [Enzyme]-cysteine + L-Cysteine <=> [Enzyme]-S-sulfanylcysteine + L-Alanine (R07460, EC 2.8.1.7). Catalysed by cysteine desulfurase: SAI8T7_1011800, SAI8T7_1012550.
- Octanoic acid => [Lipoyl-carrier protein E2]-N6-octanoyl-L-lysine. ATP + Octanoic acid + Lipoyl-carrier protein E2 <=> [Lipoyl-carrier protein E2]-N6-octanoyl-L-lysine + AMP + Diphosphate (R12429, EC 6.3.1.20). Catalysed by lipoate---protein ligase: SAI8T7_1002520, SAI8T7_1007300.
- 7,8-Dihydrobiopterin => Tetrahydrobiopterin. Tetrahydrobiopterin + NADP+ <=> 7,8-Dihydrobiopterin + NADPH + H+ (R11765, EC 1.5.1.3). Catalysed by dihydrofolate reductase: folA.
- THF-polyglutamate <=> THF-polyglutamate. ATP + THF-polyglutamate(n) + L-Glutamate <=> ADP + Orthophosphate + THF-polyglutamate(n+1) (R04241, EC 6.3.2.17). Catalysed by dihydrofolate synthase / folylpolyglutamate synthase: folC.

Modules complete in this genome:
- Adenine ribonucleotide biosynthesis, IMP => ADP,ATP (M00049)
- Pyrimidine ribonucleotide biosynthesis, UMP => UDP/UTP,CDP/CTP (M00052)
- C1-unit interconversion, prokaryotes (M00140)
- Coenzyme A biosynthesis, pantothenate => CoA (M00120)
- Biotin biosynthesis, pimeloyl-ACP/CoA => biotin (M00123)
- Biotin biosynthesis, BioW pathway, pimelate => pimeloyl-CoA => biotin (M00577)
- Lipoic acid biosynthesis, animals and bacteria, octanoyl-ACP => dihydrolipoyl-H => dihydrolipoyl-E2 (M00883)
- Heme biosynthesis, bacteria, glutamyl-tRNA => coproporphyrin III => heme (M00926)
- Pyridoxal phosphate biosynthesis, R5P + glyceraldehyde-3P + glutamine => pyridoxal-P (M00916)
